A KEGG organism pathway
Organism: Sulfuricella denitrificans (Prokaryotes > Bacteria > Betaproteobacteria > Sulfuricella)
Genes are placed on KEGG's reference pathway by orthology. The organism may not use every step.

[Reaction sequence 1]
1) Pyruvate => (S)-2-Acetolactate. (S)-2-Acetolactate + CO2 <=> 2 Pyruvate (R00226, EC 2.2.1.6). Catalysed by acetolactate synthase I/II/III large subunit: SCD_n00818, SCD_n02368; acetolactate synthase I/III small subunit: ilvH (SCD_n00819).
2) (S)-2-Acetolactate <=> 3-Hydroxy-3-methyl-2-oxobutanoic acid (R05071, EC 1.1.1.86). Catalysed by ketol-acid reductoisomerase: ilvC (SCD_n00820).
3) 3-Hydroxy-3-methyl-2-oxobutanoic acid => (R)-2,3-Dihydroxy-3-methylbutanoate. (R)-2,3-Dihydroxy-3-methylbutanoate + NADP+ <=> 3-Hydroxy-3-methyl-2-oxobutanoic acid + NADPH + H+ (R04440, EC 1.1.1.86). Catalysed by ketol-acid reductoisomerase: ilvC.
- Alternative to steps 2-3: (S)-2-Acetolactate => (R)-2,3-Dihydroxy-3-methylbutanoate. (R)-2,3-Dihydroxy-3-methylbutanoate + NADP+ <=> (S)-2-Acetolactate + NADPH + H+ (R04439, EC 1.1.1.86). Catalysed by ketol-acid reductoisomerase: ilvC.
4) (R)-2,3-Dihydroxy-3-methylbutanoate => 3-Methyl-2-oxobutanoic acid. (R)-2,3-Dihydroxy-3-methylbutanoate <=> 3-Methyl-2-oxobutanoic acid + H2O (R04441, EC 4.2.1.9). Catalysed by dihydroxy-acid dehydratase: ilvD-1 (SCD_n00029).
5) 3-Methyl-2-oxobutanoic acid <=> L-Valine. L-Valine + 2-Oxoglutarate <=> 3-Methyl-2-oxobutanoic acid + L-Glutamate (R01214, EC 2.6.1.42). Catalysed by branched-chain amino acid aminotransferase: SCD_n01959.
6) New starting compound: 2-Oxobutanoate => (S)-2-Aceto-2-hydroxybutanoate. Pyruvate + 2-Oxobutanoate <=> (S)-2-Aceto-2-hydroxybutanoate + CO2 (R08648, EC 2.2.1.6). Catalysed by acetolactate synthase I/II/III large subunit: SCD_n00818, SCD_n02368; acetolactate synthase I/III small subunit: ilvH.
7) (S)-2-Aceto-2-hydroxybutanoate <=> (R)-3-Hydroxy-3-methyl-2-oxopentanoate (R05069, EC 1.1.1.86). Catalysed by ketol-acid reductoisomerase: ilvC.
8) (R)-3-Hydroxy-3-methyl-2-oxopentanoate => (R)-2,3-Dihydroxy-3-methylpentanoate. (R)-2,3-Dihydroxy-3-methylpentanoate + NADP+ <=> (R)-3-Hydroxy-3-methyl-2-oxopentanoate + NADPH + H+ (R05068, EC 1.1.1.86). Catalysed by ketol-acid reductoisomerase: ilvC.
9) (R)-2,3-Dihydroxy-3-methylpentanoate => (S)-3-Methyl-2-oxopentanoic acid. (R)-2,3-Dihydroxy-3-methylpentanoate <=> (S)-3-Methyl-2-oxopentanoic acid + H2O (R05070, EC 4.2.1.9). Catalysed by dihydroxy-acid dehydratase: ilvD-1.
10) (S)-3-Methyl-2-oxopentanoic acid <=> L-Isoleucine. L-Isoleucine + 2-Oxoglutarate <=> (S)-3-Methyl-2-oxopentanoic acid + L-Glutamate (R02199, EC 2.6.1.42). Catalysed by branched-chain amino acid aminotransferase: SCD_n01959.

[Reaction sequence 2]
1) L-Aspartate => 4-Phospho-L-aspartate. ATP + L-Aspartate <=> ADP + 4-Phospho-L-aspartate (R00480, EC 2.7.2.4). Catalysed by aspartate kinase: SCD_n01062.
2) 4-Phospho-L-aspartate => L-Aspartate 4-semialdehyde. L-Aspartate 4-semialdehyde + Orthophosphate + NADP+ <=> 4-Phospho-L-aspartate + NADPH + H+ (R02291, EC 1.2.1.11). Catalysed by aspartate-semialdehyde dehydrogenase: SCD_n00876.
3) L-Aspartate 4-semialdehyde => (2S,4S)-4-Hydroxy-2,3,4,5-tetrahydrodipicolinate. L-Aspartate 4-semialdehyde + Pyruvate <=> (2S,4S)-4-Hydroxy-2,3,4,5-tetrahydrodipicolinate + H2O (R10147, EC 4.3.3.7). Catalysed by 4-hydroxy-tetrahydrodipicolinate synthase: SCD_n01243.
4) (2S,4S)-4-Hydroxy-2,3,4,5-tetrahydrodipicolinate => 2,3,4,5-Tetrahydrodipicolinate. 2,3,4,5-Tetrahydrodipicolinate + NAD+ + H2O <=> (2S,4S)-4-Hydroxy-2,3,4,5-tetrahydrodipicolinate + NADH + H+ (R04198, EC 1.17.1.8). Catalysed by 4-hydroxy-tetrahydrodipicolinate reductase: dapB (SCD_n00917). Alternatively: 2,3,4,5-Tetrahydrodipicolinate + NADP+ + H2O <=> (2S,4S)-4-Hydroxy-2,3,4,5-tetrahydrodipicolinate + NADPH + H+ (R04199, EC 1.17.1.8). Catalysed by 4-hydroxy-tetrahydrodipicolinate reductase: dapB.
5) 2,3,4,5-Tetrahydrodipicolinate => N-Succinyl-2-L-amino-6-oxoheptanedioate. Succinyl-CoA + 2,3,4,5-Tetrahydrodipicolinate + H2O <=> CoA + N-Succinyl-2-L-amino-6-oxoheptanedioate (R04365, EC 2.3.1.117). Catalysed by 2,3,4,5-tetrahydropyridine-2,6-dicarboxylate N-succinyltransferase: SCD_n01678.
6) N-Succinyl-2-L-amino-6-oxoheptanedioate => N-Succinyl-LL-2,6-diaminoheptanedioate. N-Succinyl-LL-2,6-diaminoheptanedioate + 2-Oxoglutarate <=> N-Succinyl-2-L-amino-6-oxoheptanedioate + L-Glutamate (R04475, EC 2.6.1.17). Catalysed by acetylornithine/N-succinyldiaminopimelate aminotransferase: SCD_n02184; N-succinyldiaminopimelate aminotransferase: dapC (SCD_n01677).
7) N-Succinyl-LL-2,6-diaminoheptanedioate => LL-2,6-Diaminoheptanedioate. N-Succinyl-LL-2,6-diaminoheptanedioate + H2O <=> Succinate + LL-2,6-Diaminoheptanedioate (R02734, EC 3.5.1.18). Catalysed by succinyl-diaminopimelate desuccinylase: SCD_n01486.
8) LL-2,6-Diaminoheptanedioate <=> meso-2,6-Diaminoheptanedioate (R02735, EC 5.1.1.7). Catalysed by diaminopimelate epimerase: SCD_n00311.
9) meso-2,6-Diaminoheptanedioate => L-Lysine. meso-2,6-Diaminoheptanedioate <=> L-Lysine + CO2 (R00451, EC 4.1.1.20). Catalysed by diaminopimelate decarboxylase: SCD_n00173.

[Reaction sequence 3 (genes listed for only part of it)]
1) L-Aspartate => 4-Phospho-L-aspartate. Reaction R00480 (SCD_n01062), as in step 1 of reaction sequence 2.
2) 4-Phospho-L-aspartate => L-Aspartate 4-semialdehyde. Reaction R02291 (SCD_n00876), as in step 2 of reaction sequence 2.
3) L-Aspartate 4-semialdehyde => L-Homoserine. L-Homoserine + NAD+ <=> L-Aspartate 4-semialdehyde + NADH + H+ (R01773, EC 1.1.1.3). Catalysed by homoserine dehydrogenase: SCD_n01128. Alternatively: L-Homoserine + NADP+ <=> L-Aspartate 4-semialdehyde + NADPH + H+ (R01775, EC 1.1.1.3). Catalysed by homoserine dehydrogenase: SCD_n01128.
4) L-Homoserine => O-Succinyl-L-homoserine. Succinyl-CoA + L-Homoserine <=> CoA + O-Succinyl-L-homoserine (R01777, EC 2.3.1.46). Catalysed by homoserine O-acetyltransferase/O-succinyltransferase: metX (SCD_n00086).
5) O-Succinyl-L-homoserine => L-Cystathionine. O-Succinyl-L-homoserine + L-Cysteine <=> L-Cystathionine + Succinate (R03260, EC 2.5.1.48). Catalysed by cystathionine gamma-synthase: SCD_n00147.
6) From the product of step 3: L-Homoserine => O-Phospho-L-homoserine. ATP + L-Homoserine <=> ADP + O-Phospho-L-homoserine (R01771, EC 2.7.1.39). Catalysed by phosphoserine / homoserine phosphotransferase: SCD_n02145; homoserine kinase type II: SCD_n00047.
7) O-Phospho-L-homoserine => L-Cystathionine. Reaction R13363. No gene is listed for this step.
8) L-Cystathionine => L-Homocysteine. L-Cystathionine + H2O <=> L-Homocysteine + Ammonia + Pyruvate (R01286, EC 4.4.1.13). Catalysed by cysteine-S-conjugate beta-lyase: SCD_n00338.
9) L-Homocysteine => L-Methionine. 5-Methyltetrahydrofolate + L-Homocysteine <=> Tetrahydrofolate + L-Methionine (R00946, EC 2.1.1.13). Catalysed by 5-methyltetrahydrofolate--homocysteine methyltransferase: SCD_n00223.

[Reaction sequence 4]
1) Phosphoenolpyruvate + D-Erythrose 4-phosphate => 2-Dehydro-3-deoxy-D-arabino-heptonate 7-phosphate. Phosphoenolpyruvate + D-Erythrose 4-phosphate + H2O <=> 2-Dehydro-3-deoxy-D-arabino-heptonate 7-phosphate + Orthophosphate (R01826, EC 2.5.1.54). Catalysed by 3-deoxy-7-phosphoheptulonate synthase: SCD_n00892, SCD_n01030.
2) 2-Dehydro-3-deoxy-D-arabino-heptonate 7-phosphate => 3-Dehydroquinate. 2-Dehydro-3-deoxy-D-arabino-heptonate 7-phosphate <=> 3-Dehydroquinate + Orthophosphate (R03083, EC 4.2.3.4). Catalysed by 3-dehydroquinate synthase: aroB (SCD_n02947).
3) 3-Dehydroquinate => 3-Dehydroshikimate. 3-Dehydroquinate <=> 3-Dehydroshikimate + H2O (R03084, EC 4.2.1.10). Catalysed by 3-dehydroquinate dehydratase II: aroQ (SCD_n02787).
4) 3-Dehydroshikimate => Shikimate. Shikimate + NADP+ <=> 3-Dehydroshikimate + NADPH + H+ (R02413, EC 1.1.1.25). Catalysed by shikimate dehydrogenase: SCD_n00192.
5) Shikimate => Shikimate 3-phosphate. ATP + Shikimate <=> ADP + Shikimate 3-phosphate (R02412, EC 2.7.1.71). Catalysed by shikimate kinase: aroK (SCD_n02946).
6) Shikimate 3-phosphate => 5-O-(1-Carboxyvinyl)-3-phosphoshikimate. Phosphoenolpyruvate + Shikimate 3-phosphate <=> Orthophosphate + 5-O-(1-Carboxyvinyl)-3-phosphoshikimate (R03460, EC 2.5.1.19). Catalysed by 3-phosphoshikimate 1-carboxyvinyltransferase: SCD_n01032.
7) 5-O-(1-Carboxyvinyl)-3-phosphoshikimate => Chorismate. 5-O-(1-Carboxyvinyl)-3-phosphoshikimate <=> Chorismate + Orthophosphate (R01714, EC 4.2.3.5). Catalysed by chorismate synthase: aroC (SCD_n00862).

[Reaction sequence 5 (genes listed for only part of it)]
1) 5-Phospho-alpha-D-ribose 1-diphosphate => 1-(5-Phospho-D-ribosyl)-ATP. 1-(5-Phospho-D-ribosyl)-ATP + Diphosphate <=> ATP + 5-Phospho-alpha-D-ribose 1-diphosphate (R01071, EC 2.4.2.17). Catalysed by ATP phosphoribosyltransferase: hisG (SCD_n00585); ATP phosphoribosyltransferase regulatory subunit: SCD_n01797.
2) 1-(5-Phospho-D-ribosyl)-ATP => Phosphoribosyl-AMP. 1-(5-Phospho-D-ribosyl)-ATP + H2O <=> Phosphoribosyl-AMP + Diphosphate (R04035, EC 3.6.1.31). Catalysed by phosphoribosyl-ATP pyrophosphohydrolase: SCD_n00593.
3) Phosphoribosyl-AMP => 5-(5-Phospho-D-ribosylaminoformimino)-1-(5-phosphoribosyl)-imidazole-4-carboxamide. Phosphoribosyl-AMP + H2O <=> 5-(5-Phospho-D-ribosylaminoformimino)-1-(5-phosphoribosyl)-imidazole-4-carboxamide (R04037, EC 3.5.4.19). Catalysed by phosphoribosyl-AMP cyclohydrolase: hisI (SCD_n00592).
4) 5-(5-Phospho-D-ribosylaminoformimino)-1-(5-phosphoribosyl)-imidazole-4-carboxamide <=> N-(5'-Phospho-D-1'-ribulosylformimino)-5-amino-1-(5''-phospho-D-ribosyl)-4-imidazolecarboxamide (R04640, EC 5.3.1.16). Catalysed by phosphoribosylformimino-5-aminoimidazole carboxamide ribotide isomerase: hisA (SCD_n00590).
5) N-(5'-Phospho-D-1'-ribulosylformimino)-5-amino-1-(5''-phospho-D-ribosyl)-4-imidazolecarboxamide => D-erythro-1-(Imidazol-4-yl)glycerol 3-phosphate. N-(5'-Phospho-D-1'-ribulosylformimino)-5-amino-1-(5''-phospho-D-ribosyl)-4-imidazolecarboxamide + L-Glutamine <=> D-erythro-1-(Imidazol-4-yl)glycerol 3-phosphate + 1-(5'-Phosphoribosyl)-5-amino-4-imidazolecarboxamide + L-Glutamate (R04558, EC 4.3.2.10). Catalysed by imidazole glycerol-phosphate synthase subunit HisF: hisF (SCD_n00591); imidazole glycerol-phosphate synthase subunit HisH: SCD_n00589.
6) D-erythro-1-(Imidazol-4-yl)glycerol 3-phosphate => 3-(Imidazol-4-yl)-2-oxopropyl phosphate. D-erythro-1-(Imidazol-4-yl)glycerol 3-phosphate <=> 3-(Imidazol-4-yl)-2-oxopropyl phosphate + H2O (R03457, EC 4.2.1.19). Catalysed by imidazoleglycerol-phosphate dehydratase: hisB (SCD_n00588).
7) 3-(Imidazol-4-yl)-2-oxopropyl phosphate => L-Histidinol phosphate. L-Histidinol phosphate + 2-Oxoglutarate <=> 3-(Imidazol-4-yl)-2-oxopropyl phosphate + L-Glutamate (R03243, EC 2.6.1.9). Catalysed by histidinol-phosphate aminotransferase: hisC (SCD_n00587), SCD_n01029.
8) L-Histidinol phosphate => L-Histidinol. Reaction R03013. No gene is listed for this step.
9) L-Histidinol => L-Histidinal. L-Histidinol + NAD+ <=> L-Histidinal + NADH + H+ (R03012, EC 1.1.1.23). Catalysed by histidinol dehydrogenase: hisD (SCD_n00586).
10) L-Histidinal => L-Histidine. L-Histidinal + H2O + NAD+ <=> L-Histidine + NADH + H+ (R01163, EC 1.1.1.23). Catalysed by histidinol dehydrogenase: hisD.

[Reaction sequence 6]
1) Chorismate => Anthranilate. Chorismate + Ammonia <=> Anthranilate + Pyruvate + H2O (R00985, EC 4.1.3.27). Catalysed by anthranilate synthase component I: trpE (SCD_n02533); anthranilate synthase component II: SCD_n02532. Alternatively: Chorismate + L-Glutamine <=> Anthranilate + Pyruvate + L-Glutamate (R00986, EC 4.1.3.27). Catalysed by anthranilate synthase component I: trpE; anthranilate synthase component II: SCD_n02532.
2) Anthranilate => N-(5-Phospho-D-ribosyl)anthranilate. N-(5-Phospho-D-ribosyl)anthranilate + Diphosphate <=> Anthranilate + 5-Phospho-alpha-D-ribose 1-diphosphate (R01073, EC 2.4.2.18). Catalysed by anthranilate phosphoribosyltransferase: SCD_n02530.
3) N-(5-Phospho-D-ribosyl)anthranilate <=> 1-(2-Carboxyphenylamino)-1-deoxy-D-ribulose 5-phosphate (R03509, EC 5.3.1.24). Catalysed by phosphoribosylanthranilate isomerase: SCD_n00880.
4) 1-(2-Carboxyphenylamino)-1-deoxy-D-ribulose 5-phosphate => Indoleglycerol phosphate. 1-(2-Carboxyphenylamino)-1-deoxy-D-ribulose 5-phosphate <=> Indoleglycerol phosphate + CO2 + H2O (R03508, EC 4.1.1.48). Catalysed by indole-3-glycerol phosphate synthase: SCD_n02529.
5) Indoleglycerol phosphate => L-Tryptophan. L-Serine + Indoleglycerol phosphate <=> L-Tryptophan + D-Glyceraldehyde 3-phosphate + H2O (R02722, EC 4.2.1.20). Catalysed by tryptophan synthase alpha chain: SCD_n00884; tryptophan synthase beta chain: SCD_n00881; tryptophan synthase beta chain: SCD_n00399.

[Reaction sequence 7]
1) Glycerone phosphate <=> D-Glyceraldehyde 3-phosphate. D-Glyceraldehyde 3-phosphate <=> Glycerone phosphate (R01015, EC 5.3.1.1). Catalysed by triosephosphate isomerase (TIM): SCD_n00936.
2) D-Glyceraldehyde 3-phosphate <=> 3-Phospho-D-glyceroyl phosphate. D-Glyceraldehyde 3-phosphate + Orthophosphate + NAD+ <=> 3-Phospho-D-glyceroyl phosphate + NADH + H+ (R01061, EC 1.2.1.12). Catalysed by glyceraldehyde 3-phosphate dehydrogenase (phosphorylating): SCD_n02845.
3) 3-Phospho-D-glyceroyl phosphate <=> 3-Phospho-D-glycerate. ATP + 3-Phospho-D-glycerate <=> ADP + 3-Phospho-D-glyceroyl phosphate (R01512, EC 2.7.2.3). Catalysed by phosphoglycerate kinase: SCD_n02846.
4) 3-Phospho-D-glycerate <=> 2-Phospho-D-glycerate. 2-Phospho-D-glycerate <=> 3-Phospho-D-glycerate (R01518, EC 5.4.2.12). Catalysed by 2,3-bisphosphoglycerate-independent phosphoglycerate mutase: SCD_n02698.
5) 2-Phospho-D-glycerate <=> Phosphoenolpyruvate. 2-Phospho-D-glycerate <=> Phosphoenolpyruvate + H2O (R00658, EC 4.2.1.11). Catalysed by enolase 1/2/3: eno (SCD_n01610).
6) Phosphoenolpyruvate => Pyruvate. ATP + Pyruvate <=> ADP + Phosphoenolpyruvate (R00200, EC 2.7.1.40). Catalysed by pyruvate kinase: pyk (SCD_n02847).

[Reaction sequence 8]
1) L-Glutamate => N-Acetyl-L-glutamate. Acetyl-CoA + L-Glutamate <=> CoA + N-Acetyl-L-glutamate (R00259, EC 2.3.1.1). Catalysed by glutamate N-acetyltransferase / amino-acid N-acetyltransferase: SCD_n02472; amino-acid N-acetyltransferase: SCD_n02840.
2) N-Acetyl-L-glutamate => N-Acetyl-L-glutamate 5-phosphate. ATP + N-Acetyl-L-glutamate <=> ADP + N-Acetyl-L-glutamate 5-phosphate (R02649, EC 2.7.2.8). Catalysed by acetylglutamate kinase: SCD_n00329.
3) N-Acetyl-L-glutamate 5-phosphate => N-Acetyl-L-glutamate 5-semialdehyde. N-Acetyl-L-glutamate 5-semialdehyde + Orthophosphate + NADP+ <=> N-Acetyl-L-glutamate 5-phosphate + NADPH + H+ (R03443, EC 1.2.1.38). Catalysed by N-acetyl-gamma-glutamyl-phosphate reductase: argC (SCD_n02520).
4) N-Acetyl-L-glutamate 5-semialdehyde => N-Acetylornithine. N-Acetylornithine + 2-Oxoglutarate <=> N-Acetyl-L-glutamate 5-semialdehyde + L-Glutamate (R02283, EC 2.6.1.11). Catalysed by acetylornithine/N-succinyldiaminopimelate aminotransferase: SCD_n02184.
5) N-Acetylornithine => L-Ornithine. N-Acetylornithine + L-Glutamate <=> L-Ornithine + N-Acetyl-L-glutamate (R02282, EC 2.3.1.35). Catalysed by glutamate N-acetyltransferase / amino-acid N-acetyltransferase: SCD_n02472.

[Reaction sequence 9]
1) D-Fructose 6-phosphate + D-Glyceraldehyde 3-phosphate <=> D-Erythrose 4-phosphate + D-Xylulose 5-phosphate (R01067, EC 2.2.1.1). Catalysed by transketolase: tkt-1 (SCD_n02844).
2) D-Erythrose 4-phosphate + D-Fructose 6-phosphate <=> Sedoheptulose 7-phosphate + D-Glyceraldehyde 3-phosphate. Sedoheptulose 7-phosphate + D-Glyceraldehyde 3-phosphate <=> D-Erythrose 4-phosphate + D-Fructose 6-phosphate (R08575, EC 2.2.1.2). Catalysed by transaldolase: SCD_n00711.
3) Sedoheptulose 7-phosphate + D-Glyceraldehyde 3-phosphate <=> D-Ribose 5-phosphate + D-Xylulose 5-phosphate (R01641, EC 2.2.1.1). Catalysed by transketolase: tkt-1.
4) D-Xylulose 5-phosphate <=> D-Ribulose 5-phosphate. D-Ribulose 5-phosphate <=> D-Xylulose 5-phosphate (R01529, EC 5.1.3.1). Catalysed by ribulose-phosphate 3-epimerase: cbbE (SCD_n02535).
5) D-Ribulose 5-phosphate <=> D-Ribose 5-phosphate. D-Ribose 5-phosphate <=> D-Ribulose 5-phosphate (R01056, EC 5.3.1.6). Catalysed by ribose 5-phosphate isomerase A: cbbI (SCD_n00391).

[Reaction sequence 10]
1) Oxaloacetate + Acetyl-CoA => Citrate. Citrate + CoA <=> Acetyl-CoA + H2O + Oxaloacetate (R00351, EC 2.3.3.1, 2.3.3.5). Catalysed by citrate synthase: gltA (SCD_n01499); 2-methylcitrate synthase: SCD_n01490.
2) Citrate => Isocitrate. Citrate <=> cis-Aconitate + H2O (R01325, EC 4.2.1.3). Catalysed by aconitate hydratase 2 / 2-methylisocitrate dehydratase: SCD_n00787. Then: Isocitrate <=> cis-Aconitate + H2O (R01900, EC 4.2.1.3). Catalysed by aconitate hydratase 2 / 2-methylisocitrate dehydratase: SCD_n00787. Alternatively: Citrate <=> Isocitrate (R01324, EC 4.2.1.3). Catalysed by aconitate hydratase 2 / 2-methylisocitrate dehydratase: SCD_n00787.
3) Isocitrate => 2-Oxoglutarate. Isocitrate + NADP+ <=> Oxalosuccinate + NADPH + H+ (R01899, EC 1.1.1.42). Catalysed by isocitrate dehydrogenase: icd (SCD_n00688). Then: Oxalosuccinate <=> 2-Oxoglutarate + CO2 (R00268, EC 1.1.1.42). Catalysed by isocitrate dehydrogenase: icd. Alternatively: Isocitrate + NADP+ <=> 2-Oxoglutarate + CO2 + NADPH + H+ (R00267, EC 1.1.1.42). Catalysed by isocitrate dehydrogenase: icd.

[Reaction sequence 11]
1) L-Glutamate => L-Glutamyl 5-phosphate. ATP + L-Glutamate <=> ADP + L-Glutamyl 5-phosphate (R00239, EC 2.7.2.11). Catalysed by glutamate 5-kinase: proB (SCD_n02109).
2) L-Glutamyl 5-phosphate => L-Glutamate 5-semialdehyde. L-Glutamate 5-semialdehyde + Orthophosphate + NADP+ <=> L-Glutamyl 5-phosphate + NADPH + H+ (R03313, EC 1.2.1.41). Catalysed by glutamate-5-semialdehyde dehydrogenase: proA (SCD_n00056).
3) L-Glutamate 5-semialdehyde => (S)-1-Pyrroline-5-carboxylate. L-Glutamate 5-semialdehyde <=> (S)-1-Pyrroline-5-carboxylate + H2O (R03314). Non-enzymatic.
4) (S)-1-Pyrroline-5-carboxylate => L-Proline. L-Proline + NADP+ <=> (S)-1-Pyrroline-5-carboxylate + NADPH + H+ (R01251, EC 1.5.1.2). Catalysed by pyrroline-5-carboxylate reductase: SCD_n00071.

[Reaction sequence 12]
1) Carbamoyl phosphate + L-Ornithine => L-Citrulline. Carbamoyl phosphate + L-Ornithine <=> Orthophosphate + L-Citrulline (R01398, EC 2.1.3.3). Catalysed by ornithine carbamoyltransferase: argF (SCD_n02185).
2) L-Citrulline + L-Aspartate => N-(L-Arginino)succinate. ATP + L-Citrulline + L-Aspartate <=> AMP + Diphosphate + N-(L-Arginino)succinate (R01954, EC 6.3.4.5). Catalysed by argininosuccinate synthase: SCD_n02186.
3) N-(L-Arginino)succinate => L-Arginine + Fumarate. N-(L-Arginino)succinate <=> Fumarate + L-Arginine (R01086, EC 4.3.2.1). Catalysed by argininosuccinate lyase: SCD_n02802.

[Reaction sequence 13]
1) Chorismate <=> Prephenate (R01715, EC 5.4.99.5). Catalysed by chorismate mutase / prephenate dehydratase: pheA (SCD_n01028).
2) Prephenate => 3-(4-Hydroxyphenyl)pyruvate. Prephenate + NAD+ <=> 3-(4-Hydroxyphenyl)pyruvate + CO2 + NADH + H+ (R01728, EC 1.3.1.12). Catalysed by prephenate dehydrogenase: tyrA (SCD_n01031).
3) 3-(4-Hydroxyphenyl)pyruvate => L-Tyrosine. L-Tyrosine + 2-Oxoglutarate <=> 3-(4-Hydroxyphenyl)pyruvate + L-Glutamate (R00734, EC 2.6.1.1, 2.6.1.9). Catalysed by aspartate aminotransferase: SCD_n00025, SCD_n01551; histidinol-phosphate aminotransferase: hisC, SCD_n01029.

[Reaction sequence 14 (genes listed for only part of it)]
1) Pyruvate => (R)-2-Methylmalate. Reaction R07399. No gene is listed for this step.
2) (R)-2-Methylmalate => 2-Methylmaleate. (R)-2-Methylmalate <=> 2-Methylmaleate + H2O (R03896, EC 4.2.1.35). Catalysed by 3-isopropylmalate/(R)-2-methylmalate dehydratase large subunit: leuC (SCD_n00873); 3-isopropylmalate/(R)-2-methylmalate dehydratase small subunit: leuD (SCD_n00874).
3) 2-Methylmaleate => D-erythro-3-Methylmalate. 2-Methylmaleate + H2O <=> D-erythro-3-Methylmalate (R03898, EC 4.2.1.35). Catalysed by 3-isopropylmalate/(R)-2-methylmalate dehydratase large subunit: leuC; 3-isopropylmalate/(R)-2-methylmalate dehydratase small subunit: leuD.
4) D-erythro-3-Methylmalate => 2-Oxobutanoate. 2-Oxobutanoate + CO2 + NADH + H+ <=> D-erythro-3-Methylmalate + NAD+ (R00994, EC 1.1.1.85). Catalysed by 3-isopropylmalate dehydrogenase: SCD_n00875.

[Reaction sequence 15 (genes listed for only part of it)]
1) 3-Phospho-D-glycerate <=> 3-Phosphonooxypyruvate. Reaction R01513. No gene is listed for this step.
2) 3-Phosphonooxypyruvate <=> O-Phospho-L-serine. O-Phospho-L-serine + 2-Oxoglutarate <=> 3-Phosphonooxypyruvate + L-Glutamate (R04173, EC 2.6.1.52). Catalysed by phosphoserine aminotransferase: SCD_n01027.
3) O-Phospho-L-serine => L-Serine. O-Phospho-L-serine + H2O <=> L-Serine + Orthophosphate (R00582, EC 3.1.3.3). Catalysed by phosphoserine phosphatase: SCD_n01693; phosphoserine / homoserine phosphotransferase: SCD_n02145.

[Reaction sequence 16 (genes listed for only part of it)]
1) D-Ribulose 5-phosphate + Formaldehyde <=> D-arabino-Hex-3-ulose 6-phosphate. Reaction R05338. No gene is listed for this step.
2) D-arabino-Hex-3-ulose 6-phosphate <=> D-Fructose 6-phosphate. Reaction R05339. No gene is listed for this step.
3) D-Fructose 6-phosphate <=> D-Fructose 1,6-bisphosphate. ATP + D-Fructose 6-phosphate <=> ADP + D-Fructose 1,6-bisphosphate (R00756, EC 2.7.1.11). Catalysed by ATP-dependent phosphofructokinase / diphosphate-dependent phosphofructokinase: SCD_n01888, SCD_n02853.
4) D-Fructose 1,6-bisphosphate <=> D-Glyceraldehyde 3-phosphate. D-Fructose 1,6-bisphosphate <=> Glycerone phosphate + D-Glyceraldehyde 3-phosphate (R01068, EC 4.1.2.13). Catalysed by fructose-bisphosphate aldolase, class II: SCD_n02038, fbaA-2 (SCD_n02848); fructose-bisphosphate aldolase, class I: fbaB (SCD_n00988).

[Further reactions]
- L-Threonine => 2-Oxobutanoate. L-Threonine <=> 2-Oxobutanoate + Ammonia (R00996, EC 4.3.1.19). Catalysed by threonine dehydratase: SCD_n00393.
- L-Methionine => S-Adenosyl-L-methionine. Orthophosphate + Diphosphate + S-Adenosyl-L-methionine <=> ATP + L-Methionine + H2O (R00177, EC 2.5.1.6). Catalysed by S-adenosylmethionine synthetase: SCD_n00307.
- O-Phospho-L-homoserine => L-Threonine. O-Phospho-L-homoserine + H2O <=> L-Threonine + Orthophosphate (R01466, EC 4.2.3.1). Catalysed by threonine synthase: SCD_n01129.
- Prephenate => Phenylpyruvate. Prephenate <=> Phenylpyruvate + H2O + CO2 (R01373, EC 4.2.1.51). Catalysed by chorismate mutase / prephenate dehydratase: pheA.
- Phenylpyruvate => L-Phenylalanine. L-Phenylalanine + 2-Oxoglutarate <=> Phenylpyruvate + L-Glutamate (R00694, EC 2.6.1.1, 2.6.1.9). Catalysed by aspartate aminotransferase: SCD_n00025, SCD_n01551; histidinol-phosphate aminotransferase: hisC, SCD_n01029.
- L-Arogenate => L-Phenylalanine. L-Arogenate <=> L-Phenylalanine + H2O + CO2 (R00691, EC 4.2.1.51). Catalysed by chorismate mutase / prephenate dehydratase: pheA.
- L-Serine => O-Acetyl-L-serine. L-Serine + Acetyl-CoA <=> O-Acetyl-L-serine + CoA (R00586, EC 2.3.1.30). Catalysed by serine O-acetyltransferase: SCD_n01252.
- D-Ribose 5-phosphate => 5-Phospho-alpha-D-ribose 1-diphosphate. ATP + D-Ribose 5-phosphate <=> AMP + 5-Phospho-alpha-D-ribose 1-diphosphate (R01049, EC 2.7.6.1). Catalysed by ribose-phosphate pyrophosphokinase: prsA (SCD_n02621).
- Pyruvate => Oxaloacetate. ATP + Pyruvate + HCO3- <=> ADP + Orthophosphate + Oxaloacetate (R00344, EC 6.4.1.1). Catalysed by pyruvate carboxylase subunit A: SCD_n01539; pyruvate carboxylase subunit B: SCD_n01540.
- 3-Methyl-2-oxobutanoic acid => alpha-Isopropylmalate. alpha-Isopropylmalate + CoA <=> Acetyl-CoA + 3-Methyl-2-oxobutanoic acid + H2O (R01213, EC 2.3.3.13). Catalysed by 2-isopropylmalate synthase: SCD_n00182, leuA (SCD_n00823).
- alpha-Isopropylmalate => (2R,3S)-3-Isopropylmalate. (2R,3S)-3-Isopropylmalate <=> alpha-Isopropylmalate (R10170, EC 4.2.1.33). Catalysed by 3-isopropylmalate/(R)-2-methylmalate dehydratase large subunit: leuC; 3-isopropylmalate/(R)-2-methylmalate dehydratase small subunit: leuD.
- (2R,3S)-3-Isopropylmalate => 4-Methyl-2-oxopentanoate. (2R,3S)-3-Isopropylmalate + NAD+ <=> 4-Methyl-2-oxopentanoate + CO2 + NADH + H+ (R10052, EC 1.1.1.85). Catalysed by 3-isopropylmalate dehydrogenase: SCD_n00875.
- L-Aspartate <=> Oxaloacetate. L-Aspartate + 2-Oxoglutarate <=> Oxaloacetate + L-Glutamate (R00355, EC 2.6.1.1). Catalysed by aspartate aminotransferase: SCD_n00025, SCD_n01551.
- L-Aspartate => L-Asparagine. ATP + L-Aspartate + L-Glutamine + H2O <=> AMP + Diphosphate + L-Asparagine + L-Glutamate (R00578, EC 6.3.5.4). Catalysed by asparagine synthase (glutamine-hydrolysing): SCD_n01679, SCD_n02960, SCD_n02988.
- L-Glutamate => L-Glutamine. ATP + L-Glutamate + Ammonia <=> ADP + Orthophosphate + L-Glutamine (R00253, EC 6.3.1.2). Catalysed by glutamine synthetase: SCD_n00194.
- L-Glutamine => L-Glutamate. 2 L-Glutamate + NADP+ <=> L-Glutamine + 2-Oxoglutarate + NADPH + H+ (R00114, EC 1.4.1.13). Catalysed by glutamate synthase (NADPH) large chain: SCD_n03007; glutamate synthase (NADPH) small chain: gltD (SCD_n03008).
- Glycine <=> L-Serine. 5,10-Methylenetetrahydrofolate + Glycine + H2O <=> Tetrahydrofolate + L-Serine (R00945, EC 2.1.2.1). Catalysed by glycine hydroxymethyltransferase: glyA (SCD_n00837).
- L-Serine => Pyruvate. L-Serine <=> Pyruvate + Ammonia (R00220, EC 4.3.1.19). Catalysed by threonine dehydratase: SCD_n00393.
- 2-Oxoglutarate <=> L-Glutamate. L-Alanine + 2-Oxoglutarate <=> Pyruvate + L-Glutamate (R00258, EC 2.6.1.2). Catalysed by alanine-synthesizing transaminase: SCD_n01127.
- (S)-1-Pyrroline-5-carboxylate => L-Proline. L-Proline + NAD+ <=> (S)-1-Pyrroline-5-carboxylate + NADH + H+ (R01248, EC 1.5.1.2). Catalysed by pyrroline-5-carboxylate reductase: SCD_n00071.
- O-Acetyl-L-serine => S-Sulfo-L-cysteine. O-Acetyl-L-serine + Thiosulfate <=> S-Sulfo-L-cysteine + Acetate (R03132, EC 2.5.1.144). Catalysed by S-sulfo-L-cysteine synthase (O-acetyl-L-serine-dependent): cysM (SCD_n01044).
- L-Histidinol => L-Histidine. L-Histidinol + 2 NAD+ + H2O <=> L-Histidine + 2 NADH + 2 H+ (R01158, EC 1.1.1.23). Catalysed by histidinol dehydrogenase: hisD.
- L-Leucine <=> 4-Methyl-2-oxopentanoate. L-Leucine + 2-Oxoglutarate <=> 4-Methyl-2-oxopentanoate + L-Glutamate (R01090, EC 2.6.1.42). Catalysed by branched-chain amino acid aminotransferase: SCD_n01959.

The pathway described above: Biosynthesis of amino acids - Sulfuricella denitrificans
KEGG pathway sdr01230
Class: Pathway map

This map presents a modular architecture of the biosynthesis pathways of twenty amino acids, which may be viewed as consisting of the core part and its extensions. The core part is the KEGG module for conversion of three-carbon compounds from glyceraldehyde-3P to pyruvate, together with the pathways around serine and glycine. This KEGG module is the most conserved one in the KEGG MODULE database and is found in almost all the completely sequenced genomes. The extensions are the pathways containing the reaction modules RM001, RM033, RM032, and RM002 for biosynthesis of branched-chain amino acids (left) and basic amino acids (bottom), and the pathways for biosynthesis of histidine and aromatic amino acids (top right). It is interesting to note that the so-called essential amino acids that cannot be synthesized in human and other organisms generally appear in these extensions. Furthermore, the bottom extension of basic amino acids appears to be most divergent containing multiple pathways for lysine biosynthesis and multiple gene sets for arginine biosynthesis.

[Modules complete in this genome]
- Valine/isoleucine biosynthesis, pyruvate => valine / 2-oxobutanoate => isoleucine (M00019)
- Shikimate pathway, phosphoenolpyruvate + erythrose-4P => chorismate (M00022)
- Tryptophan biosynthesis, chorismate => tryptophan (M00023)
- Histidine biosynthesis, PRPP => histidine (M00026)
- Ornithine biosynthesis, glutamate => ornithine (M00028)
- Citrate cycle, first carbon oxidation, oxaloacetate => 2-oxoglutarate (M00010)
- Glycolysis, core module involving three-carbon compounds (M00002)
- PRPP biosynthesis, ribose-5P => PRPP (M00005)
- Pentose phosphate pathway, non-oxidative phase, fructose-6P => ribose-5P (M00007)
- Proline biosynthesis, glutamate => proline (M00015)
- Lysine biosynthesis, succinyl-DAP pathway, aspartate => lysine (M00016)
- Methionine biosynthesis, aspartate => homoserine => methionine (M00017)
- Threonine biosynthesis, aspartate => homoserine => threonine (M00018)
- Isoleucine biosynthesis, threonine => 2-oxobutanoate => isoleucine (M00570)
- Leucine biosynthesis, 2-oxoisovalerate => 2-oxoisocaproate (M00432)
- Arginine biosynthesis, ornithine => arginine (M00844)
